A KEGG organism pathway
Organism: Paenibacillus sp. FSL R7-0331 (Prokaryotes > Bacteria > Bacilli > Paenibacillus)
The steps and any description are KEGG's general ones. This genome's genes are matched to them by orthology.

Reaction sequence 1:
1. L-Glutamyl-tRNA(Glu) => (S)-4-Amino-5-oxopentanoate. L-Glutamyl-tRNA(Glu) + NADPH + H+ <=> (S)-4-Amino-5-oxopentanoate + tRNA(Glu) + NADP+ (R04109, EC 1.2.1.70). Catalysed by glutamyl-tRNA reductase: R70331_24780.
2. (S)-4-Amino-5-oxopentanoate => 5-Aminolevulinate. 5-Aminolevulinate <=> (S)-4-Amino-5-oxopentanoate (R02272, EC 5.4.3.8). Catalysed by glutamate-1-semialdehyde 2,1-aminomutase: R70331_02755, R70331_24750.
3. 5-Aminolevulinate => Porphobilinogen. 2 5-Aminolevulinate <=> Porphobilinogen + 2 H2O (R00036, EC 4.2.1.24). Catalysed by porphobilinogen synthase: R70331_24755.
4. Porphobilinogen => Hydroxymethylbilane. 4 Porphobilinogen + H2O <=> Hydroxymethylbilane + 4 Ammonia (R00084, EC 2.5.1.61). Catalysed by hydroxymethylbilane synthase: R70331_24765.
5. Hydroxymethylbilane => Uroporphyrinogen III. Hydroxymethylbilane <=> Uroporphyrinogen III + H2O (R03165, EC 4.2.1.75). Catalysed by uroporphyrinogen-III synthase: R70331_29680; uroporphyrinogen III methyltransferase / synthase: R70331_24760.
6. Uroporphyrinogen III => Coproporphyrinogen III. Uroporphyrinogen III <=> Coproporphyrinogen III + 4 CO2 (R03197, EC 4.1.1.37). Catalysed by uroporphyrinogen decarboxylase: R70331_11115.
7. Coproporphyrinogen III => Coproporphyrin III. Coproporphyrinogen III + 3 Oxygen <=> Coproporphyrin III + 3 Hydrogen peroxide (R04178, EC 1.3.3.15). Catalysed by protoporphyrinogen/coproporphyrinogen III oxidase: R70331_11125.
8. Coproporphyrin III => Fe-coproporphyrin III. Fe-coproporphyrin III + 2 H+ <=> Coproporphyrin III + Fe2+ (R11329, EC 4.99.1.9). Catalysed by protoporphyrin/coproporphyrin ferrochelatase: R70331_06665, R70331_11120.
9. Fe-coproporphyrin III => Heme. Fe-coproporphyrin III + 2 Hydrogen peroxide <=> Heme + 2 CO2 + 4 H2O (R11522, EC 1.3.98.5). Catalysed by hydrogen peroxide-dependent heme synthase: R70331_26270.

Reaction sequence 2 (genes listed for only part of it):
1. Uroporphyrinogen III => Precorrin 2. 2 S-Adenosyl-L-methionine + Uroporphyrinogen III <=> 2 S-Adenosyl-L-homocysteine + Precorrin 2 (R03194, EC 2.1.1.107). Catalysed by uroporphyrin-III C-methyltransferase: R70331_15040; uroporphyrinogen III methyltransferase / synthase: R70331_24760.
2. Precorrin 2 => Sirohydrochlorin. Precorrin 2 + NAD+ <=> Sirohydrochlorin + NADH + H+ (R03947, EC 1.3.1.76). Catalysed by precorrin-2 dehydrogenase: R70331_24770.
3. Sirohydrochlorin => Cobalt-sirohydrochlorin. Reaction R05807. No gene is listed for this step.
4. Cobalt-sirohydrochlorin => Cobalt-factor III. Cobalt-sirohydrochlorin + S-Adenosyl-L-methionine <=> Cobalt-factor III + S-Adenosyl-L-homocysteine (R05808, EC 2.1.1.151). Catalysed by precorrin-2/cobalt-factor-2 C20-methyltransferase: R70331_09290.
5. Cobalt-factor III => Cobalt-precorrin 4. Reaction R11580. No gene is listed for this step.
6. Cobalt-precorrin 4 => Cobalt-precorrin 5A. Cobalt-precorrin 4 + S-Adenosyl-L-methionine <=> Cobalt-precorrin 5A + S-Adenosyl-L-homocysteine (R05810, EC 2.1.1.271). Catalysed by precorrin-4/cobalt-precorrin-4 C11-methyltransferase: R70331_09295.
7. Cobalt-precorrin 5A => Cobalt-precorrin 5B. Cobalt-precorrin 5A + H2O <=> Cobalt-precorrin 5B + Acetaldehyde (R07772, EC 3.7.1.12). Catalysed by cobalt-precorrin 5A hydrolase: R70331_09300.
8. Cobalt-precorrin 5B => Cobalt-precorrin 6. Cobalt-precorrin 5B + S-Adenosyl-L-methionine <=> Cobalt-precorrin 6 + S-Adenosyl-L-homocysteine (R07773, EC 2.1.1.195). Catalysed by cobalt-precorrin-5B (C1)-methyltransferase: R70331_09280.
9. Cobalt-precorrin 6 => Cobalt-dihydro-precorrin 6. Reaction R05812. No gene is listed for this step.
10. Cobalt-dihydro-precorrin 6 => Cobalt-precorrin 7. Cobalt-dihydro-precorrin 6 + S-Adenosyl-L-methionine <=> Cobalt-precorrin 7 + S-Adenosyl-L-homocysteine + CO2 (R07774, EC 2.1.1.196). Catalysed by precorrin-6B C5,15-methyltransferase / cobalt-precorrin-6B C5,C15-methyltransferase: R70331_09285.
11. Cobalt-precorrin 7 => Cobalt-precorrin 8. Cobalt-precorrin 7 + S-Adenosyl-L-methionine <=> Cobalt-precorrin 8 + S-Adenosyl-L-homocysteine (R07775, EC 2.1.1.289). Catalysed by precorrin-6B C5,15-methyltransferase / cobalt-precorrin-6B C5,C15-methyltransferase: R70331_09285.
12. Cobalt-precorrin 8 <=> Cobyrinate (R05814, EC 5.4.99.60). Catalysed by precorrin-8X/cobalt-precorrin-8 methylmutase: R70331_09275.
13. Cobyrinate => Cob(II)yrinate a,c diamide. Cobyrinate + 2 L-Glutamine + 2 ATP + 2 H2O <=> Cob(II)yrinate a,c diamide + 2 L-Glutamate + 2 ADP + 2 Orthophosphate (R05815, EC 6.3.5.11). Catalysed by cobyrinic acid a,c-diamide synthase: R70331_09305.

Reaction sequence 3 (genes listed for only part of it):
1. Cob(II)yrinate a,c diamide => Adenosyl cobyrinate a,c diamide. 2 ATP + 2 Cob(II)yrinate a,c diamide + [Reduced NADPH---hemoprotein reductase] <=> 2 Triphosphate + 2 Adenosyl cobyrinate a,c diamide + [Oxidized NADPH---hemoprotein reductase] (R12184, EC 2.5.1.17). Catalysed by cob(I)alamin adenosyltransferase: R70331_09200.
2. Adenosyl cobyrinate a,c diamide => Adenosyl cobyrinate hexaamide. Adenosyl cobyrinate a,c diamide + 4 L-Glutamine + 4 ATP + 4 H2O <=> Adenosyl cobyrinate hexaamide + 4 L-Glutamate + 4 Orthophosphate + 4 ADP (R05225, EC 6.3.5.10). Catalysed by adenosylcobyric acid synthase: R70331_06145.
3. Adenosyl cobyrinate hexaamide => Adenosyl cobinamide. ATP + Adenosyl cobyrinate hexaamide + (R)-1-Aminopropan-2-ol <=> ADP + Orthophosphate + Adenosyl cobinamide (R07302, EC 6.3.1.10). Catalysed by adenosylcobinamide-phosphate synthase: R70331_06085.
4. Adenosyl cobinamide => Adenosyl cobinamide phosphate. Adenosyl cobinamide + ATP <=> Adenosyl cobinamide phosphate + ADP (R05221, EC 2.7.1.156). Catalysed by adenosylcobinamide kinase / adenosylcobinamide-phosphate guanylyltransferase: R70331_06135. Alternatively: Adenosyl cobinamide + GTP <=> Adenosyl cobinamide phosphate + GDP (R06558, EC 2.7.1.156). Catalysed by adenosylcobinamide kinase / adenosylcobinamide-phosphate guanylyltransferase: R70331_06135.
- Alternative to steps 3-4: Adenosyl cobyrinate hexaamide => Adenosyl cobinamide phosphate. Adenosyl cobyrinate hexaamide + D-1-Aminopropan-2-ol O-phosphate + ATP <=> Adenosyl cobinamide phosphate + ADP + Orthophosphate (R06529, EC 6.3.1.10). Catalysed by adenosylcobinamide-phosphate synthase: R70331_06085.
5. Adenosyl cobinamide phosphate => Adenosine-GDP-cobinamide. Adenosyl cobinamide phosphate + GTP <=> Adenosine-GDP-cobinamide + Diphosphate (R05222, EC 2.7.7.62). Catalysed by adenosylcobinamide kinase / adenosylcobinamide-phosphate guanylyltransferase: R70331_06135.
6. New starting compound: Dimethylbenzimidazole => N1-(5-Phospho-alpha-D-ribosyl)-5,6-dimethylbenzimidazole. Nicotinate D-ribonucleotide + Dimethylbenzimidazole <=> Nicotinate + N1-(5-Phospho-alpha-D-ribosyl)-5,6-dimethylbenzimidazole + H+ (R04148, EC 2.4.2.21). Catalysed by nicotinate-nucleotide--dimethylbenzimidazole phosphoribosyltransferase: R70331_06130.
7. N1-(5-Phospho-alpha-D-ribosyl)-5,6-dimethylbenzimidazole => alpha-Ribazole. Reaction R04594. No gene is listed for this step.
8. Adenosine-GDP-cobinamide + alpha-Ribazole => Cobamide coenzyme. Cobamide coenzyme + GMP <=> Adenosine-GDP-cobinamide + alpha-Ribazole (R05223, EC 2.7.8.26). Catalysed by adenosylcobinamide-GDP ribazoletransferase: R70331_06140.

Reaction sequence 4 (genes listed for only part of it):
1. L-Glutamate => L-Glutamyl-tRNA(Glu). Reaction R05578. No gene is listed for this step.
2. L-Glutamyl-tRNA(Glu) => (S)-4-Amino-5-oxopentanoate. Reaction R04109 (R70331_24780), as in step 1 of reaction sequence 1.
3. (S)-4-Amino-5-oxopentanoate => 5-Aminolevulinate. Reaction R02272 (R70331_02755, R70331_24750), as in step 2 of reaction sequence 1.
4. 5-Aminolevulinate => Porphobilinogen. Reaction R00036 (R70331_24755), as in step 3 of reaction sequence 1.
5. Porphobilinogen => Hydroxymethylbilane. Reaction R00084 (R70331_24765), as in step 4 of reaction sequence 1.
6. Hydroxymethylbilane => Uroporphyrinogen III. Reaction R03165 (R70331_29680, R70331_24760), as in step 5 of reaction sequence 1.
7. Uroporphyrinogen III => Coproporphyrinogen III. Reaction R03197 (R70331_11115), as in step 6 of reaction sequence 1.
8. Coproporphyrinogen III => Protoporphyrinogen IX. Reaction R03220 or R06895. No gene is listed for this step.
9. Protoporphyrinogen IX => Protoporphyrin. Protoporphyrinogen IX + 3 Oxygen <=> Protoporphyrin + 3 Hydrogen peroxide (R03222, EC 1.3.3.4). Catalysed by protoporphyrinogen/coproporphyrinogen III oxidase: R70331_11125.
10. Protoporphyrin => Heme. Protoporphyrin + Fe2+ <=> Heme + 2 H+ (R00310, EC 4.98.1.1). Catalysed by protoporphyrin/coproporphyrin ferrochelatase: R70331_06665, R70331_11120.

Reaction sequence 5 (genes listed for only part of it):
1. Uroporphyrinogen III => Precorrin 2. Reaction R03194 (R70331_15040, R70331_24760), as in step 1 of reaction sequence 2.
2. Precorrin 2 => Precorrin 3A. S-Adenosyl-L-methionine + Precorrin 2 <=> S-Adenosyl-L-homocysteine + Precorrin 3A + H+ (R03948, EC 2.1.1.130). Catalysed by precorrin-2/cobalt-factor-2 C20-methyltransferase: R70331_09290.
3. Precorrin 3A => Precorrin 3B. Reaction R05217. No gene is listed for this step.
4. Precorrin 3B => Precorrin 4. Reaction R05180. No gene is listed for this step.
5. Precorrin 4 => Precorrin 5. S-Adenosyl-L-methionine + Precorrin 4 <=> S-Adenosyl-L-homocysteine + Precorrin 5 (R05181, EC 2.1.1.133). Catalysed by precorrin-4/cobalt-precorrin-4 C11-methyltransferase: R70331_09295.
6. Precorrin 5 => Precorrin 6X. Reaction R05219. No gene is listed for this step.
7. Precorrin 6X => Precorrin 6Y. Reaction R05150. No gene is listed for this step.
8. Precorrin 6Y => Precorrin 8X. 2 S-Adenosyl-L-methionine + Precorrin 6Y <=> 2 S-Adenosyl-L-homocysteine + Precorrin 8X + CO2 (R05149, EC 2.1.1.132). Catalysed by precorrin-6B C5,15-methyltransferase / cobalt-precorrin-6B C5,C15-methyltransferase: R70331_09285.
9. Precorrin 8X <=> Hydrogenobyrinate (R05177, EC 5.4.99.61). Catalysed by precorrin-8X/cobalt-precorrin-8 methylmutase: R70331_09275.
10. Hydrogenobyrinate => Hydrogenobyrinate a,c diamide. Hydrogenobyrinate + 2 L-Glutamine + 2 ATP + 2 H2O <=> Hydrogenobyrinate a,c diamide + 2 Orthophosphate + 2 L-Glutamate + 2 ADP (R05224, EC 6.3.5.9). Catalysed by cobyrinic acid a,c-diamide synthase: R70331_09305.
11. Hydrogenobyrinate a,c diamide => Cob(II)yrinate a,c diamide. Reaction R05227. No gene is listed for this step.

Further reactions:
- Cob(I)yrinate a,c diamide => Adenosyl cobyrinate a,c diamide. Cob(I)yrinate a,c diamide + ATP <=> Adenosyl cobyrinate a,c diamide + Triphosphate (R05220, EC 2.5.1.17). Catalysed by cob(I)alamin adenosyltransferase: R70331_09200.
- Uroporphyrinogen I => Coproporphyrinogen I. Uroporphyrinogen I <=> Coproporphyrinogen I + 4 CO2 (R04972, EC 4.1.1.37). Catalysed by uroporphyrinogen decarboxylase: R70331_11115.
- Bilirubin beta-diglucuronide => D-Urobilinogen. Bilirubin beta-diglucuronide + 2 H2O + 3 Reduced acceptor <=> D-Urobilinogen + 2 D-Glucuronate + 3 Acceptor (R04979, EC 3.2.1.31). Catalysed by beta-glucuronidase: R70331_06105.
- Heme => Heme O. Heme + H2O + trans,trans-Farnesyl diphosphate <=> Heme O + Diphosphate (R07411, EC 2.5.1.141). Catalysed by heme o synthase: R70331_26420.
- Heme O => Heme A. Heme O + H2O + 2 Acceptor <=> Heme A + 2 Reduced acceptor (R07412, EC 1.17.99.9). Catalysed by heme a synthase: R70331_26365.
- Heme => 5-Oxo-delta-bilirubin + Fe2+. Heme + 5 Reduced acceptor + 4 Oxygen <=> 5-Oxo-delta-bilirubin + Fe2+ + Formaldehyde + 5 Acceptor + 4 H2O (R10468, EC 1.14.99.48). Catalysed by heme oxygenase (staphylobilin-producing): R70331_13695, R70331_22600.
- Adenosyl cobinamide => Adenosyl cobyrinate hexaamide. Adenosyl cobyrinate hexaamide + (R)-1-Aminopropan-2-ol <=> Adenosyl cobinamide + H2O (R05226, EC 3.5.1.90). Catalysed by adenosylcobinamide hydrolase: R70331_06075.
- Cob(I)alamin => Cobamide coenzyme. ATP + Cob(I)alamin <=> Triphosphate + Cobamide coenzyme (R01492, EC 2.5.1.17). Catalysed by cob(I)alamin adenosyltransferase: R70331_09200.
- L-Threonine O-3-phosphate => D-1-Aminopropan-2-ol O-phosphate. L-Threonine O-3-phosphate <=> D-1-Aminopropan-2-ol O-phosphate + CO2 (R06530, EC 4.1.1.81). Catalysed by threonine-phosphate decarboxylase: R70331_06070.
- Cobinamide => Adenosyl cobinamide. ATP + Cobinamide <=> Triphosphate + Adenosyl cobinamide (R07268, EC 2.5.1.17). Catalysed by cob(I)alamin adenosyltransferase: R70331_09200.

Name of this pathway: Porphyrin metabolism - Paenibacillus sp. FSL R7-0331
KEGG pathway paee00860
Class: Metabolism > Metabolism of cofactors and vitamins

Modules complete in this genome:
- Heme biosynthesis, bacteria, glutamyl-tRNA => coproporphyrin III => heme (M00926)
